Reactions with no subsystem in Rhodococcus pyridinivorans SB3094 (part 2 of 2)
Subsystem of KBase model GCF_000511305.1, a genome-scale metabolic model of Rhodococcus pyridinivorans SB3094. It holds 228 reactions and 276 genes.

114. 14-methyl-trans-hexa-dec-2-enoyl-ACP:NADP+ oxidoreductase (A-specific), EC 1.3.1.0
   NADPH + H+ + 14-methyl-trans-hexa-dec-2-enoyl-ACP → NADP + 14-methyl-hexa-decanoyl-ACP  (cytosol)
   Genes: Y013_RS24950 and Y013_RS09360

115. 14-methyl-trans-hexa-dec-2-enoyl-ACP:NAD+ oxidoreductase (A-specific), EC 1.3.1.0
   NADH + H+ + 14-methyl-trans-hexa-dec-2-enoyl-ACP → NAD + 14-methyl-hexa-decanoyl-ACP  (cytosol)
   Genes: inhA [Y013_RS02715]

116. 12-methyl-trans-tetra-dec-2-enoyl-ACP:NADP+ oxidoreductase (A-specific), EC 1.3.1.0
   NADPH + H+ + 12-methyl-trans-tetra-dec-2-enoyl-ACP → NADP + 12-methyl-tetra-decanoyl-ACP  (cytosol)
   Genes: Y013_RS09360 and Y013_RS24950

117. 10-methyl-trans-dodec-2-enoyl-ACP:NAD+ oxidoreductase (A-specific), EC 1.3.1.0
   NADH + H+ + 10-methyl-trans-dodec-2-enoyl-ACP → NAD + 10-methyl-dodecanoyl-ACP  (cytosol)
   Genes: inhA [Y013_RS02715]

118. 8-methyl-trans-dec-2-enoyl-ACP:NADP+ oxidoreductase (A-specific), EC 1.3.1.0
   NADPH + H+ + 8-methyl-trans-dec-2-enoyl-ACP → NADP + 8-methyl-decanoyl-ACP  (cytosol)
   Genes: Y013_RS24950 and Y013_RS09360

119. 6-methyl-trans-oct-2-enoyl-ACP:NADP+ oxidoreductase (A-specific), EC 1.3.1.0
   NADPH + H+ + 6-methyl-trans-oct-2-enoyl-ACP → NADP + 6-methyl-octanoyl-ACP  (cytosol)
   Genes: Y013_RS09360 and Y013_RS24950

120. 4-methyl-trans-hex-2-enoyl-ACP:NAD+ oxidoreductase (A-specific), EC 1.3.1.0
   NADH + H+ + 4-methyl-trans-hex-2-enoyl-ACP → NAD + 4-methyl-hexanoyl-ACP  (cytosol)
   Genes: inhA [Y013_RS02715]

121. anteisoheptadecanoyl-lipoteichoic acid synthesis (n=24), linked, N-acetylglucosamine substituted, EC 2.7.8.-
   24 UDP-N-acetylglucosamine + Anteisoheptadecanoyllipoteichoic acid (n=24), linked, unsubstituted ⇌ 24 UDP + Anteisoheptadecanoyllipoteichoic acid (n=24), linked, N-acetyl-D-glucosamine  (cytosol)
   Genes: Y013_RS23795

122. citrate hydroxymutase, EC 4.2.1.3
   Citrate ⇌ Isocitrate  (cytosol)
   Genes: acnA [Y013_RS22860] and acnA [Y013_RS02680]

123. (S,S)-Butane-2,3-diol:NAD+ oxidoreductase
   NAD + (S,S)-2,3-Butanediol ⇌ NADH + H+ + (S)-Acetoin  (cytosol)
   Genes: Y013_RS12260

124. DNA replication
   → DNA replication  (cytosol)
   Genes: Y013_RS07900 and pcrA [Y013_RS20485] and Y013_RS11800 and Y013_RS25760 and Y013_RS15445 and ligA [Y013_RS06630] and gyrB [Y013_RS16020] and ligD [Y013_RS00815] and Y013_RS17995 and dnaE [Y013_RS05480] and Y013_RS04465 and topA [Y013_RS17980] and gyrA [Y013_RS16060] and dnaA [Y013_RS16000] and dnaN [Y013_RS16005] and scpB [Y013_RS04460] and Y013_RS02395 and smc [Y013_RS00960] and dnaG [Y013_RS06140] and holA [Y013_RS06360] and Y013_RS00810 and Y013_RS17515 and Y013_RS06445

125. rxn12008, EC 2.5.1.-
   Isopentenyldiphosphate + all-trans-Heptaprenyl diphosphate → PPi + H+ + Farnesylfarnesylgeraniol  (cytosol)
   Genes: Y013_RS08890

126. (E)-octaprenyl-diphosphate:isopentenyl-diphosphate octaprenyltranstransferase, EC 2.5.1.-, 2.5.1.84, 2.5.1.85
   Isopentenyldiphosphate + Farnesylfarnesylgeraniol → PPi + H+ + Solanesyl diphosphate  (cytosol)
   Genes: Y013_RS08890

127. aminopeptidase, EC 3.4.13.18
   H2O + gly-asp-L ⇌ Glycine + L-Aspartate  (cytosol)
   Genes: (map [Y013_RS21340] and map [Y013_RS08235] and map [Y013_RS01185]) or Y013_RS05855 or Y013_RS02320 or (pepN [Y013_RS00515] and pepN [Y013_RS03820])

128. Gly-Phe aminopeptidase, EC 3.4.11.2
   H2O + Gly-Phe ⇌ Glycine + L-Phenylalanine  (cytosol)
   Genes: (map [Y013_RS21340] and map [Y013_RS08235] and map [Y013_RS01185]) or Y013_RS05855 or Y013_RS02320 or (pepN [Y013_RS00515] and pepN [Y013_RS03820])

129. aminopeptidase, EC 3.4.13.18
   H2O + L-alanylglycine ⇌ Glycine + L-Alanine  (cytosol)
   Genes: (map [Y013_RS21340] and map [Y013_RS08235] and map [Y013_RS01185]) or Y013_RS05855 or Y013_RS02320 or (pepN [Y013_RS00515] and pepN [Y013_RS03820])

130. Gly-Try aminopeptidase, EC 3.4.11.2
   H2O + Gly-Tyr ⇌ Glycine + L-Tyrosine  (cytosol)
   Genes: (map [Y013_RS21340] and map [Y013_RS08235] and map [Y013_RS01185]) or Y013_RS05855 or Y013_RS02320 or (pepN [Y013_RS00515] and pepN [Y013_RS03820])

131. aminopeptidase, EC 3.4.13.18
   H2O + Gly-Gln ⇌ Glycine + L-Glutamine  (cytosol)
   Genes: (map [Y013_RS21340] and map [Y013_RS08235] and map [Y013_RS01185]) or Y013_RS05855 or Y013_RS02320 or (pepN [Y013_RS00515] and pepN [Y013_RS03820])

132. Gly-Cys aminopeptidase, EC 3.4.11.2
   H2O + Gly-Cys ⇌ Glycine + L-Cysteine  (cytosol)
   Genes: (map [Y013_RS21340] and map [Y013_RS08235] and map [Y013_RS01185]) or Y013_RS05855 or Y013_RS02320 or (pepN [Y013_RS00515] and pepN [Y013_RS03820])

133. methionyl aminopeptidase
   H2O + gly-glu-L ⇌ L-Glutamate + Glycine  (cytosol)
   Genes: (map [Y013_RS21340] and map [Y013_RS08235] and map [Y013_RS01185]) or Y013_RS05855 or Y013_RS02320 or (pepN [Y013_RS00515] and pepN [Y013_RS03820])

134. 10-Formyltetrahydrofolate:L-glutamate ligase (ADP-forming), EC 6.3.2.12, 6.3.2.17
   ATP + L-Glutamate + 10-Formyltetrahydrofolate → ADP + Phosphate + H+ + 10-Formyl-THF-L-glutamate  (cytosol)
   Genes: folC [Y013_RS00765]

135. methionyl aminopeptidase
   H2O + ala-L-glu-L ⇌ L-Glutamate + L-Alanine  (cytosol)
   Genes: (map [Y013_RS21340] and map [Y013_RS08235] and map [Y013_RS01185]) or Y013_RS05855 or Y013_RS02320 or (pepN [Y013_RS00515] and pepN [Y013_RS03820])

136. 4-Hydroxy-L-glutamate:2-oxoglutarate aminotransferase, EC 2.6.1.23
   2-Oxoglutarate + 4-Hydroxy-L-glutamate ⇌ L-Glutamate + 4-Hydroxy-2-oxoglutarate  (cytosol)
   Genes: Y013_RS14580 and Y013_RS11690 and yczR [Y013_RS14040] and Y013_RS14940 and Y013_RS10955 and yczR [Y013_RS10050] and Y013_RS10590

137. gamma-glutamyltranspeptidase family protein, EC 2.3.2.2
   L-Glutamate + H+ + L-3-Cyanoalanine → H2O + CO2 + gamma-Glutamyl-3-aminopropiononitrile  (cytosol)
   Genes: Y013_RS17535 and ggt [Y013_RS08565]

138. methionyl aminopeptidase
   H2O + ala-L-Thr-L ⇌ L-Alanine + L-Threonine  (cytosol)
   Genes: (map [Y013_RS21340] and map [Y013_RS08235] and map [Y013_RS01185]) or Y013_RS05855 or Y013_RS02320 or (pepN [Y013_RS00515] and pepN [Y013_RS03820])

139. aminopeptidase, EC 3.4.13.18
   H2O + Ala-Gln ⇌ L-Alanine + L-Glutamine  (cytosol)
   Genes: (map [Y013_RS21340] and map [Y013_RS08235] and map [Y013_RS01185]) or Y013_RS05855 or Y013_RS02320 or (pepN [Y013_RS00515] and pepN [Y013_RS03820])

140. aminopeptidase, EC 3.4.13.18
   H2O + ala-L-asp-L ⇌ L-Alanine + L-Aspartate  (cytosol)
   Genes: (map [Y013_RS21340] and map [Y013_RS08235] and map [Y013_RS01185]) or Y013_RS05855 or Y013_RS02320 or (pepN [Y013_RS00515] and pepN [Y013_RS03820])

141. aminopeptidase, EC 3.4.13.18
   H2O + Ala-His ⇌ L-Alanine + L-Histidine  (cytosol)
   Genes: (map [Y013_RS21340] and map [Y013_RS08235] and map [Y013_RS01185]) or Y013_RS05855 or Y013_RS02320 or (pepN [Y013_RS00515] and pepN [Y013_RS03820])

142. methionyl aminopeptidase
   H2O + H+ + met-L-ala-L ⇌ L-Alanine + L-Methionine  (cytosol)
   Genes: (map [Y013_RS21340] and map [Y013_RS08235] and map [Y013_RS01185]) or Y013_RS05855 or Y013_RS02320 or (pepN [Y013_RS00515] and pepN [Y013_RS03820])

143. aminopeptidase, EC 3.4.13.18
   H2O + Gly-Met ⇌ Glycine + L-Methionine  (cytosol)
   Genes: (map [Y013_RS21340] and map [Y013_RS08235] and map [Y013_RS01185]) or Y013_RS05855 or Y013_RS02320 or (pepN [Y013_RS00515] and pepN [Y013_RS03820])

144. Gly-Leu aminopeptidase, EC 3.4.11.2
   H2O + Gly-Leu ⇌ Glycine + L-Leucine  (cytosol)
   Genes: (map [Y013_RS21340] and map [Y013_RS08235] and map [Y013_RS01185]) or Y013_RS05855 or Y013_RS02320 or (pepN [Y013_RS00515] and pepN [Y013_RS03820])

145. methionyl aminopeptidase
   H2O + gly-asn-L ⇌ Glycine + L-Asparagine  (cytosol)
   Genes: (map [Y013_RS21340] and map [Y013_RS08235] and map [Y013_RS01185]) or Y013_RS05855 or Y013_RS02320 or (pepN [Y013_RS00515] and pepN [Y013_RS03820])

146. 14-methyl-trans-pentadec-2-enoyl-ACP:NADP+ oxidoreductase (A-specific), EC 1.3.1.0
   NADPH + H+ + 14-methyl-trans-pentadec-2-enoyl-ACP → NADP + 14-methyl-pentadecanoyl-ACP  (cytosol)
   Genes: Y013_RS09360 and Y013_RS24950

147. 10-methyl-trans-undec-2-enoyl-ACP:NADP+ oxidoreductase (A-specific), EC 1.3.1.0
   NADPH + H+ + 10-methyl-trans-undec-2-enoyl-ACP → NADP + 10-methyl-undecanoyl-ACP  (cytosol)
   Genes: Y013_RS24950 and Y013_RS09360

148. 10-methyl-undecanoyl-ACP:malonyl-[acyl-carrier-protein] C-acyltransferase (decarboxylating), EC 2.3.1.0
   Malonyl-acyl-carrierprotein- + 10-methyl-undecanoyl-ACP → CO2 + ACP + 12-methyl-3-oxo-tridecanoyl-ACP  (cytosol)
   Genes: Y013_RS06030 and Y013_RS22630 and Y013_RS11135

149. 12-methyl-3-oxo-tridecanoyl-ACP:NADP+ oxidoreductase, EC 1.1.1.0
   NADPH + H+ + 12-methyl-3-oxo-tridecanoyl-ACP ⇌ NADP + 12-methyl-3-hydroxy-tridecanoyl-ACP  (cytosol)
   Genes: fabG [Y013_RS12935] and Y013_RS10685 and Y013_RS16800 and Y013_RS22760 and Y013_RS18545 and Y013_RS18380 and Y013_RS04210 and Y013_RS22635 and Y013_RS15800 and Y013_RS05300 and Y013_RS00600 and fabG [Y013_RS24940] and Y013_RS15085 and Y013_RS17315 and Y013_RS08510 and fabG [Y013_RS15070] and Y013_RS24870 and fabG1 [Y013_RS02710] and Y013_RS03670 and Y013_RS11160 and Y013_RS14670 and Y013_RS24985

150. NAD kinase (dTTP), EC 2.7.1.23
   NAD + TTP ⇌ NADP + H+ + dTDP  (cytosol)
   Genes: Y013_RS04505 and Y013_RS15470

151. palmitoyl-lipoteichoic acid synthesis (n=24), linked, N-acetylglucosamine substituted, EC 2.7.8.-
   24 UDP-N-acetylglucosamine + Palmitoyllipoteichoic acid (n=24), linked, unsubstituted ⇌ 24 UDP + Palmitoyllipoteichoic acid (n=24), linked, N-acetyl-D-glucosamine  (cytosol)
   Genes: Y013_RS23795

152. methionyl aminopeptidase
   H2O + gly-pro-L → Glycine + L-Proline  (cytosol)
   Genes: (map [Y013_RS21340] and map [Y013_RS08235] and map [Y013_RS01185]) or Y013_RS05855 or Y013_RS02320 or (pepN [Y013_RS00515] and pepN [Y013_RS03820])

153. (S)-2-methylbutanoyl-CoA:oxygen 2,3-oxidoreductase, EC 1.3.99.2
   O2 + 2 2-Methylbutyryl-CoA → 2 H2O + 2 Tiglyl-CoA  (cytosol)
   Genes: Y013_RS11565 or (Y013_RS12630 and Y013_RS11585 and Y013_RS18515 and Y013_RS18345 and Y013_RS11835 and Y013_RS01600 and Y013_RS12795 and Y013_RS16795 and Y013_RS12440 and Y013_RS03770 and Y013_RS08690 and Y013_RS18735 and Y013_RS11475 and Y013_RS07060 and Y013_RS11385 and Y013_RS11405 and Y013_RS18525 and Y013_RS24630 and Y013_RS15110 and Y013_RS15075 and Y013_RS16130 and Y013_RS00620 and Y013_RS23025 and Y013_RS08175 and Y013_RS12050 and Y013_RS18730)

154. FACOAL150(anteiso), EC 6.2.1.3
   ATP + CoA + fa4 → PPi + AMP + fa4coa  (cytosol)
   Genes: Y013_RS18830 and Y013_RS08455 and Y013_RS12055 and Y013_RS15080 and Y013_RS23070 and Y013_RS13350 and Y013_RS06920 and Y013_RS16470 and Y013_RS18865 and Y013_RS22130 and Y013_RS22430 and Y013_RS22170 and Y013_RS03180 and fadD5 [Y013_RS17700] and Y013_RS19175 and casG [Y013_RS11990] and Y013_RS11580 and Y013_RS22685 and Y013_RS07070 and Y013_RS14990 and Y013_RS20875 and Y013_RS14425 and Y013_RS21815 and Y013_RS18640 and casG [Y013_RS18630] and Y013_RS12640 and Y013_RS03755 and Y013_RS17125 and Y013_RS12520 and Y013_RS23470 and Y013_RS11560 and Y013_RS11005 and Y013_RS18535 and Y013_RS22465 and Y013_RS12680 and Y013_RS10435 and Y013_RS21725

155. 8-methyl-trans-non-2-enoyl-ACP:NADP+ oxidoreductase (A-specific), EC 1.3.1.0
   NADPH + H+ + 8-methyl-trans-non-2-enoyl-ACP → NADP + 8-methyl-nonanoyl-ACP  (cytosol)
   Genes: Y013_RS09360 and Y013_RS24950

156. 8-methyl-nonanoyl-ACP:malonyl-[acyl-carrier-protein] C-acyltransferase (decarboxylating), EC 2.3.1.0
   Malonyl-acyl-carrierprotein- + 8-methyl-nonanoyl-ACP → CO2 + ACP + 10-methyl-3-oxo-undecanoyl-ACP  (cytosol)
   Genes: Y013_RS11135 and Y013_RS22630 and Y013_RS06030

157. 10-methyl-3-oxo-undecanoyl-ACP:NADP+ oxidoreductase, EC 1.1.1.0
   NADPH + H+ + 10-methyl-3-oxo-undecanoyl-ACP ⇌ NADP + 10-methyl-3-hydroxy-undecanoyl-ACP  (cytosol)
   Genes: fabG [Y013_RS12935] and Y013_RS10685 and Y013_RS16800 and Y013_RS18545 and Y013_RS22760 and Y013_RS18380 and Y013_RS04210 and Y013_RS22635 and Y013_RS15800 and Y013_RS05300 and Y013_RS15085 and fabG [Y013_RS24940] and Y013_RS00600 and Y013_RS17315 and Y013_RS08510 and fabG [Y013_RS15070] and Y013_RS24870 and fabG1 [Y013_RS02710] and Y013_RS11160 and Y013_RS03670 and Y013_RS14670 and Y013_RS24985

158. 6-methyl-trans-hept-2-enoyl-ACP:NADP+ oxidoreductase (A-specific), EC 1.3.1.0
   NADPH + H+ + 6-methyl-trans-hept-2-enoyl-ACP → NADP + 6-methyl-heptanoyl-ACP  (cytosol)
   Genes: Y013_RS24950 and Y013_RS09360

159. 6-methyl-heptanoyl-ACP:malonyl-[acyl-carrier-protein] C-acyltransferase (decarboxylating), EC 2.3.1.0
   Malonyl-acyl-carrierprotein- + 6-methyl-heptanoyl-ACP → CO2 + ACP + 8-methyl-3-oxo-nonanoyl-ACP  (cytosol)
   Genes: Y013_RS11135 and Y013_RS22630 and Y013_RS06030

160. 8-methyl-3-oxo-nonanoyl-ACP:NADP+ oxidoreductase, EC 1.1.1.0
   NADPH + H+ + 8-methyl-3-oxo-nonanoyl-ACP ⇌ NADP + 8-methyl-3-hydroxy-nonanoyl-ACP  (cytosol)
   Genes: fabG [Y013_RS12935] and Y013_RS10685 and Y013_RS16800 and Y013_RS22760 and Y013_RS18545 and Y013_RS18380 and Y013_RS04210 and Y013_RS22635 and Y013_RS15800 and Y013_RS05300 and Y013_RS00600 and Y013_RS15085 and fabG [Y013_RS24940] and Y013_RS17315 and Y013_RS08510 and fabG [Y013_RS15070] and Y013_RS24870 and fabG1 [Y013_RS02710] and Y013_RS03670 and Y013_RS11160 and Y013_RS14670 and Y013_RS24985

161. anteisopentadecanoyl-lipoteichoic acid synthesis (n=24), linked, N-acetylglucosamine substituted, EC 2.7.8.-
   24 UDP-N-acetylglucosamine + Anteisopentadecanoyllipoteichoic acid (n=24), linked, unsubstituted ⇌ 24 UDP + Anteisopentadecanoyllipoteichoic acid (n=24), linked, N-acetyl-D-glucosamine  (cytosol)
   Genes: Y013_RS23795

162. NCAIR synthetase and NCAIR mutase
   ATP + H2CO3 + AIR → ADP + Phosphate + H+ + 5'-Phosphoribosyl-4-carboxy-5-aminoimidazole  (cytosol)
   Genes: Y013_RS07520 and purE [Y013_RS07515]

163. FMN-dependent monooxygenase (hexanesulfonate)
   O2 + FMNH2 + hexanesulfonate → H2O + FMN + H+ + Sulfite + hexanal  (cytosol)
   Genes: Y013_RS17490

164. sulphite reductase, EC 1.8.7.1
   3 H2O + H2S + 3 Oxidizedferredoxin ⇌ 6 H+ + Sulfite + 3 Reducedferredoxin  (cytosol)
   Genes: Y013_RS06270

165. 14-methyl-trans-pentadec-2-enoyl-ACP:NAD+ oxidoreductase (A-specific), EC 1.3.1.0
   NADH + H+ + 14-methyl-trans-pentadec-2-enoyl-ACP → NAD + 14-methyl-pentadecanoyl-ACP  (cytosol)
   Genes: inhA [Y013_RS02715]

166. 4-amino-5-hydroxymethyl-2-methylpyrimidine synthetase
   H2O + AIR ⇌ 0.5 O2 + Phosphate + H+ + Glycolaldehyde + Toxopyrimidine  (cytosol)
   Genes: thiC [Y013_RS12485]

167. Acetyl-CoA:carbon-dioxide ligase (ADP-forming), EC 6.4.1.2
   Acetyl-CoA + Carboxybiotin-carboxyl-carrier protein → Malonyl-CoA + Holo-[carboxylase]  (cytosol)
   Genes: Y013_RS07550 and Y013_RS20070

168. 10-methyl-trans-undec-2-enoyl-ACP:NAD+ oxidoreductase (A-specific), EC 1.3.1.0
   NADH + H+ + 10-methyl-trans-undec-2-enoyl-ACP → NAD + 10-methyl-undecanoyl-ACP  (cytosol)
   Genes: inhA [Y013_RS02715]

169. 6-methyl-trans-hept-2-enoyl-ACP:NAD+ oxidoreductase (A-specific), EC 1.3.1.0
   NADH + H+ + 6-methyl-trans-hept-2-enoyl-ACP → NAD + 6-methyl-heptanoyl-ACP  (cytosol)
   Genes: inhA [Y013_RS02715]

170. guanylate kinase (GMP:dATP)
   H+ + dATP + GMP ⇌ GDP + dADP  (cytosol)
   Genes: gmk [Y013_RS02375]

171. RNA transcription
   → RNA transcription  (cytosol)
   Genes: trmD [Y013_RS01010] and Y013_RS01810 and Y013_RS15905 and rnpA [Y013_RS15990] and Y013_RS08200 and Y013_RS08750 and rpoB [Y013_RS08755] and nusA [Y013_RS01260] and rnc [Y013_RS00920]

172. Ferrocytochrome-c:oxygen oxidoreductase, EC 1.7.2.1, 1.9.3.1
   O2 + 4 H+ + 4 Cytochrome c2+ ⇌ 2 H2O + 4 Cytochrome c3+  (cytosol)
   Genes: ctaC [Y013_RS05805] or (ctaD [Y013_RS22695] and ctaD [Y013_RS06745] and ctaD [Y013_RS04235]) or ctaE [Y013_RS05770]

173. aldehyde dehydrogenase (aminoacetaldehyde, NAD)
   H2O + NAD + Aminoacetaldehyde → NADH + Glycine + 2 H+  (cytosol)
   Genes: Y013_RS23425 and Y013_RS03065 and Y013_RS17665 and Y013_RS16495 and adh [Y013_RS08475] and Y013_RS24555 and Y013_RS21900 and Y013_RS12585 and Y013_RS23085 and Y013_RS11245

174. aminopeptidase, EC 3.4.13.18
   H2O + Ala-Leu → L-Alanine + L-Leucine  (cytosol)
   Genes: (map [Y013_RS21340] and map [Y013_RS08235] and map [Y013_RS01185]) or Y013_RS05855 or Y013_RS02320 or (pepN [Y013_RS00515] and pepN [Y013_RS03820])

175. FACOAL170(anteiso), EC 6.2.1.3
   ATP + CoA + fa12 → PPi + AMP + fa12coa  (cytosol)
   Genes: Y013_RS18830 and Y013_RS08455 and Y013_RS12055 and Y013_RS15080 and Y013_RS23070 and Y013_RS13350 and Y013_RS06920 and Y013_RS16470 and Y013_RS18865 and Y013_RS22130 and Y013_RS22430 and Y013_RS22170 and Y013_RS03180 and fadD5 [Y013_RS17700] and Y013_RS19175 and casG [Y013_RS11990] and Y013_RS11580 and Y013_RS22685 and Y013_RS07070 and Y013_RS14990 and Y013_RS20875 and Y013_RS14425 and Y013_RS21815 and Y013_RS18640 and casG [Y013_RS18630] and Y013_RS12640 and Y013_RS03755 and Y013_RS17125 and Y013_RS12520 and Y013_RS23470 and Y013_RS11560 and Y013_RS11005 and Y013_RS18535 and Y013_RS22465 and Y013_RS12680 and Y013_RS10435 and Y013_RS21725

176. Protein biosynthesis
   → Protein biosynthesis  (cytosol)
   Genes: pheS [Y013_RS04630] and tilS [Y013_RS18085] and aspS [Y013_RS02225] and pheT [Y013_RS04625] and Y013_RS24675 and rplT [Y013_RS04640] and Y013_RS00700 and gatC [Y013_RS06590] and rpsN [Y013_RS20575] and gatB [Y013_RS06555] and rpsC [Y013_RS08315] and rplL [Y013_RS08815] and rpmF [Y013_RS20595] and rplR [Y013_RS08265] and rpsI [Y013_RS08115] and rpsT [Y013_RS06355] and Y013_RS00760 and hisS [Y013_RS02135] and rpmJ [Y013_RS08220] and rplV [Y013_RS08320] and rpsL [Y013_RS08665] and rpmE [Y013_RS23770] and lysS [Y013_RS18155] and rplX [Y013_RS08290] and serS [Y013_RS16830] and rpmH [Y013_RS15995] and rplQ [Y013_RS08195] and rpsR [Y013_RS20570] and rplW [Y013_RS08335] and gltX [Y013_RS06485] and rplU [Y013_RS00785] and rplB [Y013_RS08330] and cysS [Y013_RS18275] and rplC [Y013_RS08345] and tyrS [Y013_RS04550] and rpsH [Y013_RS08275] and rplJ [Y013_RS08820] and rpsE [Y013_RS08260] and rpsD [Y013_RS08205] and rpsB [Y013_RS01100] and rplD [Y013_RS08340] and rplS [Y013_RS01030] and ileS [Y013_RS05520] and rplP [Y013_RS08310] and Y013_RS08280 and rpmC [Y013_RS08305] and trpS [Y013_RS07825] and rplA [Y013_RS08825] and rplO [Y013_RS08250] and alaS [Y013_RS02250] and rpmB [Y013_RS20585] and thrS [Y013_RS02015] and rpsG [Y013_RS08660] and rpmD [Y013_RS08255] and rpmG [Y013_RS20580] and rplM [Y013_RS08120] and rpmF [Y013_RS00915] and rplN [Y013_RS08295] and rpmB [Y013_RS00875] and rpsP [Y013_RS00995] and rpsK [Y013_RS08210] and rpsF [Y013_RS15450] and gatA [Y013_RS06585] and rpsM [Y013_RS08215] and metG [Y013_RS20765] and rplI [Y013_RS15435] and argS [Y013_RS23740] and fmt [Y013_RS02410] and rpsO [Y013_RS01330] and rplE [Y013_RS08285] and rpsR [Y013_RS15440] and rpmI [Y013_RS04645] and Y013_RS08355 and leuS [Y013_RS15835] and rpmA [Y013_RS00790] and rpsS [Y013_RS08325] and rpsQ [Y013_RS08300] and rplF [Y013_RS08270] and rpsJ [Y013_RS08350] and Y013_RS24855 and rpmG [Y013_RS08860]

177. Octodecanoyl-ACP:NADP+ oxidoreductase (A-specific), EC 1.3.1.0
   NADPH + H+ + trans-Octodec-2-enoyl-ACP → NADP + Octodecanoyl-ACP  (cytosol)
   Genes: Y013_RS24950 and Y013_RS09360

178. 4-methyl-trans-pent-2-enoyl-ACP:NADP+ oxidoreductase (A-specific), EC 1.3.1.0
   NADPH + H+ + 4-methyl-trans-pent-2-enoyl-ACP → NADP + 4-methyl-pentanoyl-ACP  (cytosol)
   Genes: Y013_RS09360 and Y013_RS24950

179. 4-methyl-pentanoyl-ACP:malonyl-[acyl-carrier-protein] C-acyltransferase (decarboxylating), EC 2.3.1.0
   Malonyl-acyl-carrierprotein- + 4-methyl-pentanoyl-ACP → CO2 + ACP + 6-methyl-3-oxo-heptanoyl-ACP  (cytosol)
   Genes: Y013_RS06030 and Y013_RS22630 and Y013_RS11135

180. 6-methyl-3-oxo-heptanoyl-ACP:NADP+ oxidoreductase, EC 1.1.1.0
   NADPH + H+ + 6-methyl-3-oxo-heptanoyl-ACP ⇌ NADP + 6-methyl-3-hydroxy-heptanoyl-ACP  (cytosol)
   Genes: fabG [Y013_RS12935] and Y013_RS10685 and Y013_RS16800 and Y013_RS22760 and Y013_RS18545 and Y013_RS18380 and Y013_RS04210 and Y013_RS22635 and Y013_RS15800 and Y013_RS05300 and Y013_RS00600 and Y013_RS15085 and fabG [Y013_RS24940] and Y013_RS17315 and Y013_RS08510 and fabG [Y013_RS15070] and Y013_RS24870 and fabG1 [Y013_RS02710] and Y013_RS11160 and Y013_RS03670 and Y013_RS14670 and Y013_RS24985

181. 12-methyl-trans-tridec-2-enoyl-ACP:NADP+ oxidoreductase (A-specific), EC 1.3.1.0
   NADPH + H+ + 12-methyl-trans-tridec-2-enoyl-ACP → NADP + 12-methyl-tridecanoyl-ACP  (cytosol)
   Genes: Y013_RS24950 and Y013_RS09360

182. 12-methyl-tridecanoyl-ACP:malonyl-[acyl-carrier-protein] C-acyltransferase (decarboxylating), EC 2.3.1.0
   Malonyl-acyl-carrierprotein- + 12-methyl-tridecanoyl-ACP → CO2 + ACP + 14-methyl-3-oxo-pentadecanoyl-ACP  (cytosol)
   Genes: Y013_RS06030 and Y013_RS22630 and Y013_RS11135

183. 14-methyl-3-oxo-pentadecanoyl-ACP:NADP+ oxidoreductase, EC 1.1.1.0
   NADPH + H+ + 14-methyl-3-oxo-pentadecanoyl-ACP ⇌ NADP + 14-methyl-3-hydroxy-pentadecanoyl-ACP  (cytosol)
   Genes: fabG [Y013_RS12935] and Y013_RS10685 and Y013_RS16800 and Y013_RS22760 and Y013_RS18545 and Y013_RS18380 and Y013_RS04210 and Y013_RS22635 and Y013_RS15800 and Y013_RS05300 and Y013_RS00600 and Y013_RS15085 and fabG [Y013_RS24940] and Y013_RS17315 and Y013_RS08510 and fabG [Y013_RS15070] and Y013_RS24870 and fabG1 [Y013_RS02710] and Y013_RS03670 and Y013_RS11160 and Y013_RS14670 and Y013_RS24985

184. FMNH2-dependent monooxygenase (butanesulfonate), EC 1.14.14.5
   O2 + FMNH2 + butanesulfonate → H2O + FMN + H+ + Sulfite + Butanal  (cytosol)
   Genes: Y013_RS17490

185. acyl-CoA dehydrogenase (decanoyl-CoA)
   NADH + H+ + (2E)-Decenoyl-CoA → NAD + Decanoyl-CoA  (cytosol)
   Genes: Y013_RS11565

186. ATP:D-fructose 6-phosphotransferase, EC 2.7.1.1, 2.7.1.4
   ATP + D-Fructose ⇌ ADP + H+ + D-fructose-6-phosphate  (cytosol)
   Genes: Y013_RS21475

187. D-mannose-6-phosphate aldose-ketose-isomerase, EC 5.3.1.8
   D-mannose-6-phosphate ⇌ D-fructose-6-phosphate  (cytosol)
   Genes: manA [Y013_RS07415]

188. D-glucose-6-phosphate aldose-ketose-isomerase, EC 5.3.1.9
   D-glucose-6-phosphate ⇌ D-fructose-6-phosphate  (cytosol)
   Genes: pgi [Y013_RS20470] and pgi [Y013_RS11700]

189. 2-Acetolactate methylmutase, EC 5.4.99.3
   ALCTT ⇌ 2-Oxo-3-hydroxyisovalerate  (cytosol)
   Genes: ilvC [Y013_RS06515]

190. 3-Oxooctodecanoyl-ACP:malonyl-[acyl-carrier-protein] C-acyltransferase (decarboxylating), EC 2.3.1.0
   hexadecanoyl-acp + Malonyl-acyl-carrierprotein- → CO2 + ACP + 3-Oxooctodecanoyl-ACP  (cytosol)
   Genes: Y013_RS06030 and Y013_RS22630 and Y013_RS11135

191. 3-Hydroxyoctodecanoyl-ACP:NADP+ oxidoreductase, EC 1.1.1.0
   NADPH + H+ + 3-Oxooctodecanoyl-ACP ⇌ NADP + 3-Hydroxyoctodecanoyl-ACP  (cytosol)
   Genes: fabG [Y013_RS12935] and Y013_RS10685 and Y013_RS16800 and Y013_RS18545 and Y013_RS22760 and Y013_RS18380 and Y013_RS04210 and Y013_RS22635 and Y013_RS15800 and Y013_RS05300 and Y013_RS15085 and Y013_RS00600 and fabG [Y013_RS24940] and Y013_RS17315 and Y013_RS08510 and fabG [Y013_RS15070] and Y013_RS24870 and fabG1 [Y013_RS02710] and Y013_RS11160 and Y013_RS03670 and Y013_RS14670 and Y013_RS24985

192. isopentadecanoyl-lipoteichoic acid synthesis (n=24), linked, N-acetylglucosamine substituted, EC 2.7.8.-
   24 UDP-N-acetylglucosamine + Isopentadecanoyllipoteichoic acid (n=24), linked, unsubstituted ⇌ 24 UDP + Isopentadecanoyllipoteichoic acid (n=24), linked, N-acetyl-D-glucosamine  (cytosol)
   Genes: Y013_RS23795

193. rxn04132
   H2O + 5-Hydroxyisourate → CO2 + H+ + (R)-Allantoin  (cytosol)

194. isoheptadecanoyl-lipoteichoic acid synthesis (n=24), linked, N-acetylglucosamine substituted, EC 2.7.8.-
   24 UDP-N-acetylglucosamine + Isoheptadecanoyllipoteichoic acid (n=24), linked, unsubstituted ⇌ 24 UDP + Isoheptadecanoyllipoteichoic acid (n=24), linked, N-acetyl-D-glucosamine  (cytosol)
   Genes: Y013_RS23795

195. FACOAL140(ISO), EC 6.2.1.3
   ATP + CoA + fa1 → PPi + AMP + fa1coa  (cytosol)
   Genes: Y013_RS18830 and Y013_RS08455 and Y013_RS12055 and Y013_RS15080 and Y013_RS23070 and Y013_RS16470 and Y013_RS06920 and Y013_RS13350 and Y013_RS18865 and Y013_RS22130 and Y013_RS22430 and Y013_RS22170 and Y013_RS03180 and fadD5 [Y013_RS17700] and Y013_RS19175 and casG [Y013_RS11990] and Y013_RS11580 and Y013_RS22685 and Y013_RS07070 and Y013_RS14990 and Y013_RS20875 and Y013_RS14425 and Y013_RS21815 and Y013_RS18640 and casG [Y013_RS18630] and Y013_RS12640 and Y013_RS03755 and Y013_RS17125 and Y013_RS12520 and Y013_RS23470 and Y013_RS11560 and Y013_RS11005 and Y013_RS18535 and Y013_RS22465 and Y013_RS12680 and Y013_RS10435 and Y013_RS21725

196. beta-glucosidase (methyl-alpha-D-glucoside), EC 3.2.1.21
   H2O + alpha-Methyl-D-glucoside ⇌ D-Glucose + Methanol  (cytosol)
   Genes: Y013_RS22785

197. beta-glucosidase, EC 3.2.1.21
   H2O + beta-Methylglucoside ⇌ D-Glucose + Methanol  (cytosol)
   Genes: Y013_RS22785

198. 4-methyl-trans-pent-2-enoyl-ACP:NAD+ oxidoreductase (A-specific), EC 1.3.1.0
   NADH + H+ + 4-methyl-trans-pent-2-enoyl-ACP → NAD + 4-methyl-pentanoyl-ACP  (cytosol)
   Genes: inhA [Y013_RS02715]

199. 12-methyl-trans-tridec-2-enoyl-ACP:NAD+ oxidoreductase (A-specific), EC 1.3.1.0
   NADH + H+ + 12-methyl-trans-tridec-2-enoyl-ACP → NAD + 12-methyl-tridecanoyl-ACP  (cytosol)
   Genes: inhA [Y013_RS02715]

200. glycerol-3-phosphate: acyl-coa acyltransferase (16:0), EC 2.3.1.15
   H+ + Glycerol-3-phosphate + Palmitoyl-CoA → CoA + 1-hexadecanoyl-sn-glycerol 3-phosphate  (cytosol)
   Genes: Y013_RS19590

201. palmitoyl-1-acylglycerol-3-phosphate O-acyltransferase, EC 2.3.1.51
   Palmitoyl-CoA + 1-hexadecanoyl-sn-glycerol 3-phosphate → CoA + 1,2-dihexadecanoyl-sn-glycerol 3-phosphate  (cytosol)
   Genes: Y013_RS19585 and Y013_RS05700 and Y013_RS16855 and Y013_RS06650

202. 4a-hydroxytetrahydrobiopterin hydro-lyase, EC 4.2.1.96
   4a-Hydroxytetrahydrobiopterin ⇌ H2O + Dihydrobiopterin  (cytosol)
   Genes: Y013_RS22060

203. FACOAL170(ISO), EC 6.2.1.3
   ATP + CoA + fa11 → PPi + AMP + fa11coa  (cytosol)
   Genes: Y013_RS18830 and Y013_RS08455 and Y013_RS12055 and Y013_RS15080 and Y013_RS23070 and Y013_RS13350 and Y013_RS06920 and Y013_RS16470 and Y013_RS18865 and Y013_RS22130 and Y013_RS22430 and Y013_RS22170 and Y013_RS03180 and fadD5 [Y013_RS17700] and Y013_RS19175 and casG [Y013_RS11990] and Y013_RS11580 and Y013_RS22685 and Y013_RS07070 and Y013_RS14990 and Y013_RS20875 and Y013_RS14425 and Y013_RS21815 and Y013_RS18640 and casG [Y013_RS18630] and Y013_RS12640 and Y013_RS03755 and Y013_RS17125 and Y013_RS12520 and Y013_RS23470 and Y013_RS11560 and Y013_RS11005 and Y013_RS18535 and Y013_RS22465 and Y013_RS12680 and Y013_RS10435 and Y013_RS21725

204. stearoyl-lipoteichoic acid synthesis (n=24), linked, N-acetylglucosamine substituted, EC 2.7.8.-
   24 UDP-N-acetylglucosamine + Stearoyllipoteichoic acid (n=24), linked, unsubstituted ⇌ 24 UDP + Stearoyllipoteichoic acid (n=24), linked, N-acetyl-D-glucosamine  (cytosol)
   Genes: Y013_RS23795

205. FACOAL150(ISO), EC 6.2.1.3
   ATP + CoA + fa3 → PPi + AMP + fa3coa  (cytosol)
   Genes: Y013_RS18830 and Y013_RS08455 and Y013_RS12055 and Y013_RS15080 and Y013_RS23070 and Y013_RS13350 and Y013_RS06920 and Y013_RS16470 and Y013_RS18865 and Y013_RS22130 and Y013_RS22430 and Y013_RS22170 and Y013_RS03180 and fadD5 [Y013_RS17700] and Y013_RS19175 and casG [Y013_RS11990] and Y013_RS11580 and Y013_RS22685 and Y013_RS07070 and Y013_RS14990 and Y013_RS20875 and Y013_RS14425 and Y013_RS21815 and Y013_RS18640 and casG [Y013_RS18630] and Y013_RS12640 and Y013_RS03755 and Y013_RS17125 and Y013_RS12520 and Y013_RS23470 and Y013_RS11560 and Y013_RS11005 and Y013_RS18535 and Y013_RS22465 and Y013_RS12680 and Y013_RS10435 and Y013_RS21725

206. Dihydrolipoamide:NAD+ oxidoreductase, EC 1.8.1.4
   NAD + Dihydrolipoamide ⇌ NADH + H+ + Lipoamide  (cytosol)
   Genes: (lpdA [Y013_RS09580] and lpdA [Y013_RS13570] and Y013_RS07695) or lpdA [Y013_RS12285]

207. isohexadecanoyl-lipoteichoic acid synthesis (n=24), linked, N-acetylglucosamine substituted, EC 2.7.8.-
   24 UDP-N-acetylglucosamine + Isohexadecanoyllipoteichoic acid (n=24), linked, unsubstituted ⇌ 24 UDP + Isohexadecanoyllipoteichoic acid (n=24), linked, N-acetyl-D-glucosamine  (cytosol)
   Genes: Y013_RS23795

208. 8-methyl-trans-non-2-enoyl-ACP:NAD+ oxidoreductase (A-specific), EC 1.3.1.0
   NADH + H+ + 8-methyl-trans-non-2-enoyl-ACP → NAD + 8-methyl-nonanoyl-ACP  (cytosol)
   Genes: inhA [Y013_RS02715]

209. 1,4-alpha-glucan-branching enzyme
   Phosphate + Glycogen ⇌ Glucose-1-phosphate + glycogen(n-1)  (cytosol)
   Genes: glgP [Y013_RS00105]

210. acyl-CoA dehydrogenase (dodecanoyl-CoA)
   NADH + H+ + (2E)-Dodecenoyl-CoA → NAD + Lauroyl-CoA  (cytosol)
   Genes: Y013_RS11565

211. rxn04133
   H2O + 5-Hydroxyisourate → CO2 + H+ + Allantoin  (cytosol)

212. Allantoin amidohydrolase, EC 3.5.2.5
   H2O + Allantoin ⇌ Allantoate  (cytosol)
   Genes: allB [Y013_RS21845]

213. myristoyl-lipoteichoic acid synthesis (n=24), linked, N-acetylglucosamine substituted, EC 2.7.8.-
   24 UDP-N-acetylglucosamine + Myristoyllipoteichoic acid (n=24), linked, unsubstituted ⇌ 24 UDP + Myristoyllipoteichoic acid (n=24), linked, N-acetyl-D-glucosamine  (cytosol)
   Genes: Y013_RS23795

214. trans-Octodec-2-enoyl-ACP:NAD+ oxidoreductase (A-specific), EC 1.3.1.0
   NADH + H+ + trans-Octodec-2-enoyl-ACP → NAD + Octodecanoyl-ACP  (cytosol)
   Genes: inhA [Y013_RS02715]

215. 2-Methylpropanoyl-CoA:oxygen 2,3-oxidoreductase, EC 1.3.99.2
   O2 + 2 Isobutyryl-CoA → 2 H2O + 2 Methacrylyl-CoA  (cytosol)
   Genes: Y013_RS12630 and Y013_RS11585 and Y013_RS18515 and Y013_RS18345 and Y013_RS11835 and Y013_RS01600 and Y013_RS12795 and Y013_RS16795 and Y013_RS12440 and Y013_RS03770 and Y013_RS08690 and Y013_RS18735 and Y013_RS11475 and Y013_RS07060 and Y013_RS11385 and Y013_RS11405 and Y013_RS18525 and Y013_RS24630 and Y013_RS15110 and Y013_RS15075 and Y013_RS16130 and Y013_RS00620 and Y013_RS23025 and Y013_RS08175 and Y013_RS12050 and Y013_RS18730

216. Methylamine:(acceptor) oxidoreductase (deaminating), EC 1.4.99.3
   H2O + Methanamine → NH3 + Formaldehyde + 2 H+  (cytosol)
   Genes: Y013_RS16610

217. isotetradecanoyl-lipoteichoic acid synthesis (n=24), linked, N-acetylglucosamine substituted, EC 2.7.8.-
   24 UDP-N-acetylglucosamine + Isotetradecanoyllipoteichoic acid (n=24), linked, unsubstituted ⇌ 24 UDP + Isotetradecanoyllipoteichoic acid (n=24), linked, N-acetyl-D-glucosamine  (cytosol)
   Genes: Y013_RS23795

218. Adenosine 3',5'-bisphosphate 3'-phosphohydrolase, EC 3.1.3.7
   H2O + Adenosine 3-5-bisphosphate → Phosphate + AMP  (cytosol)

219. stearoyl-cardiolipin synthase
   2 Phosphatidylglycerol dioctadecanoyl → Glycerol + Stearoylcardiolipin (B. subtilis)  (cytosol)

220. 2-octaprenyl-6-methoxyphenol hydroxylase
   O2 + 2-Octaprenyl-6-methoxyphenol → H2O + 2-Octaprenyl-6-methoxy-1,4-benzoquinone  (cytosol)

221. 2-octaprenylphenol hydroxylase
   O2 + 2 2-Octaprenylphenol → 2 2-Octaprenyl-6-hydroxyphenol  (cytosol)

222. Methyltransferase, EC 2.1.1.-
   S-Adenosyl-L-methionine + Tetrahydropteroyltri-L-glutamate → S-Adenosyl-homocysteine + H+ + 5-Methyltetrahydropteroyltri-L-glutamate  (cytosol)
   Genes: Y013_RS14140 and Y013_RS10150 and metE [Y013_RS09480]

223. peptide-methionine:thioredoxin-disulfide S-oxidoreductase, EC 1.8.4.12
   H2O + trdox + Peptide-L-methionine ⇌ trdrd + Peptide-L-methionine (R)-S-oxide  (cytosol)
   Genes: msrB [Y013_RS01950]

224. hydrogen peroxide reductase (thioredoxin), EC 1.11.1.-
   H2O2 + trdrd → 2 H2O + trdox  (cytosol)
   Genes: Y013_RS19390 and trxA [Y013_RS15950] and trxA [Y013_RS04910]

225. 2-Acetolactate pyruvate-lyase (carboxylating), EC 2.2.1.6
   TPP + ALCTT ⇌ Pyruvate + 2-Hydroxyethyl-ThPP  (cytosol)
   Genes: Y013_RS06525 and ilvN [Y013_RS06520]

226. (S)-2-Aceto-2-hydroxybutanoate pyruvate-lyase (carboxylating), EC 2.2.1.6
   2-Oxobutyrate + 2-Hydroxyethyl-ThPP ⇌ TPP + 2-Aceto-2-hydroxybutanoate  (cytosol)
   Genes: Y013_RS06525 and ilvN [Y013_RS06520]

227. Spermidine synthase
   S-Adenosyl-L-methionine + Putrescine → CO2 + 5-Methylthioadenosine + Spermidine  (cytosol)

228. S-Adenosyl-L-methionine hydrolase, EC 3.3.1.2
   H+ + 5-Methylthioadenosine + L-Homoserine → H2O + S-Adenosyl-L-methionine  (cytosol)